Reactions with no subsystem in an organism or community that the file does not name (part 3 of 3)
Subsystem of C_beijerinckii_791 (DriesClose/Validation-PaRMMoSaHN), a genome-scale metabolic model of an organism or community that the file does not name. It holds 363 reactions and 166 genes.

248. isoheptadecanoyl-lipoteichoic acid synthesis (n=24), linked, unsubstituted, EC 2.7.8.12
   24 CDPglycerol + Diglucosyl-1,2 diisoheptadecanoylglycerol <=> 24 H+ + 24 CMP + Isoheptadecanoyllipoteichoic acid (n=24), linked, unsubstituted  (cytosol)

249. isoheptadecanoyl-lipoteichoic acid synthesis (n=24), linked, glucose substituted, EC 2.4.1.52
   24 UDP-glucose + Isoheptadecanoyllipoteichoic acid (n=24), linked, unsubstituted <=> 24 UDP + Isoheptadecanoyllipoteichoic acid (n=24), linked, glucose substituted  (cytosol)

250. isoheptadecanoyl-lipoteichoic acid synthesis (n=24), linked, N-acetylglucosamine substituted, EC 2.7.8.-
   24 UDP-N-acetylglucosamine + Isoheptadecanoyllipoteichoic acid (n=24), linked, unsubstituted <=> 24 UDP + Isoheptadecanoyllipoteichoic acid (n=24), linked, N-acetyl-D-glucosamine  (cytosol)

251. anteisoheptadecanoyl-lipoteichoic acid synthesis (n=24), linked, unsubstituted, EC 2.7.8.12
   24 CDPglycerol + Diglucosyl-1,2 dianteisoheptadecanoylglycerol <=> 24 H+ + 24 CMP + Anteisoheptadecanoyllipoteichoic acid (n=24), linked, unsubstituted  (cytosol)

252. anteisoheptadecanoyl-lipoteichoic acid synthesis (n=24), linked, glucose substituted, EC 2.4.1.52
   24 UDP-glucose + Anteisoheptadecanoyllipoteichoic acid (n=24), linked, unsubstituted <=> 24 UDP + Anteisoheptadecanoyllipoteichoic acid (n=24), linked, glucose substituted  (cytosol)

253. anteisoheptadecanoyl-lipoteichoic acid synthesis (n=24), linked, N-acetylglucosamine substituted, EC 2.7.8.-
   24 UDP-N-acetylglucosamine + Anteisoheptadecanoyllipoteichoic acid (n=24), linked, unsubstituted <=> 24 UDP + Anteisoheptadecanoyllipoteichoic acid (n=24), linked, N-acetyl-D-glucosamine  (cytosol)

254. (R)-Pantoate:NADP+ 2-oxidoreductase, EC 1.1.1.169
   NADP + Pantoate <=> H+ + NADPH + 2-Dehydropantoate  (cytosol)

255. Uroporphyrinogen-III carboxy-lyase, EC 4.1.1.37
   4 H+ + UroporphyrinogenIII => 4 CO2 + CoproporphyrinogenIII  (cytosol)

256. Farnesyl diphosphate:Isopentenyl diphosphate farnesyl cistransferase, EC 2.5.1.-
   Isopentenyldiphosphate + Farnesyldiphosphate => PPi + H+ + trans,trans,cis-Geranylgeranyl diphosphate  (cytosol)

257. b-ketoacyl synthetase (Iso-C17:0)
   17 H+ + 12 NADPH + 6 Malonyl-CoA + Isovaleryl-CoA => 5 H2O + 6 CO2 + 12 NADP + 7 CoA + fa11  (cytosol)

258. b-ketoacyl synthetase (Anteiso-C17:0)
   17 H+ + 12 NADPH + 6 Malonyl-CoA + 2-Methylbutyryl-CoA => 5 H2O + 6 CO2 + 12 NADP + 7 CoA + fa12  (cytosol)

259. fatty-acyl-CoA synthase (n-C18:0CoA)
   3 H+ + 2 NADPH + Malonyl-CoA + Palmitoyl-CoA => H2O + CO2 + 2 NADP + CoA + strcoa  (cytosol)

260. acyl-CoA:sn-glycerol-3-phosphate 1-O-acyltransferase, EC 2.3.1.15
   Glycerol-3-phosphate + strcoa => CoA + 1-octadecanoyl-sn-glycerol 3-phosphate  (cytosol)

261. stearoyl-1-acylglycerol-3-phosphate O-acyltransferase, EC 2.3.1.51
   H+ + strcoa + 1-octadecanoyl-sn-glycerol 3-phosphate => CoA + 1,2-dioctadecanoyl-sn-glycerol 3-phosphate  (cytosol)

262. CDP-diacylglycerol synthetase (n-C18:0), EC 2.7.7.41
   CTP + 1,2-dioctadecanoyl-sn-glycerol 3-phosphate => PPi + H+ + CDP-1,2-dioctadecanoylglycerol  (cytosol)

263. Phosphatidylglycerol synthase (n-C18:0), EC 2.7.8.5
   Glycerol-3-phosphate + CDP-1,2-dioctadecanoylglycerol => CMP + Phosphatidylglycerophosphate dioctadecanoyl  (cytosol)

264. phosphatidylglycerol phosphate phosphatase (n-C18:0), EC 3.1.3.27
   H2O + Phosphatidylglycerophosphate dioctadecanoyl => Phosphate + H+ + Phosphatidylglycerol dioctadecanoyl  (cytosol)

265. stearoyl-cardiolipin synthase
   2 Phosphatidylglycerol dioctadecanoyl <=> Glycerol + Stearoylcardiolipin (B. subtilis)  (cytosol)

266. glycerol transport in/out via diffusion reversible
   Glycerol [cytosol] <=> Glycerol [extracellular space]

267. Glycerol transport via proton symport
   H+ [extracellular space] + Glycerol [extracellular space] => H+ [cytosol] + Glycerol [cytosol]
   Genes: HFBJIN_00705

268. isoheptadecanoyl-cardiolipin synthase
   2 Diisoheptadecanoylphosphatidylglycerol <=> Glycerol + Isoheptadecanoylcardiolipin (B. subtilis)  (cytosol)

269. anteisoheptadecanoyl-cardiolipin synthase
   2 Dianteisoheptadecanoylphosphatidylglycerol <=> Glycerol + Anteisoheptadecanoylcardiolipin (B. subtilis)  (cytosol)

270. Phosphatidate phosphatase (n-C18:0), EC 3.1.3.4
   H2O + 1,2-dioctadecanoyl-sn-glycerol 3-phosphate => Phosphate + H+ + 1,2-Diacyl-sn-glycerol dioctadecanoyl  (cytosol)

271. stearoyl-UDP-glucosyltransferase (monoglucosyl)
   UDP-glucose + 1,2-Diacyl-sn-glycerol dioctadecanoyl <=> UDP + Monoglucosyl-1,2 distearoylglycerol  (cytosol)

272. stearoyl-UDP-glucosyltransferase (diglucosyl)
   UDP-glucose + Monoglucosyl-1,2 distearoylglycerol <=> UDP + Diglucosyl-1,2 distearoylglycerol  (cytosol)

273. TECA4S
   H2O + 30 UDP-glucose + 30 UDP-N-acetyl-D-galactosamine <=> 30 H+ + 30 UDP + 30 UMP + tcam  (cytosol)

274. isoheptadecanoyl-glycerol-3-phosphate O-acyltransferase, EC 2.3.1.15
   Glycerol-3-phosphate + fa11coa => CoA + 1-isoheptadecanoyl-sn-glycerol 3-phosphate  (cytosol)

275. isoheptadecanoyl-1-acylglycerol-3-phosphate O-acyltransferase, EC 2.3.1.51
   fa11coa + 1-isoheptadecanoyl-sn-glycerol 3-phosphate => H+ + CoA + 1,2-diisoheptadecanoyl-sn-glycerol 3-phosphate  (cytosol)

276. isoheptadecanoyl-phosphatidate cytidylyltransferase, EC 2.7.7.41
   CTP + 1,2-diisoheptadecanoyl-sn-glycerol 3-phosphate <=> PPi + H+ + CDP-1,2-diisoheptadecanoylglycerol  (cytosol)

277. isoheptadecanoyl-CDPdiacylglycerol:sn-glycerol-3-phosphate 3-phosphatidyltransferase, EC 2.7.8.5
   Glycerol-3-phosphate + CDP-1,2-diisoheptadecanoylglycerol <=> CMP + Diisoheptadecanoylphosphatidylglycerophosphate  (cytosol)

278. isoheptadecanoyl-Phosphatidylglycerophosphate phosphohydrolase, EC 3.1.3.27
   H2O + Diisoheptadecanoylphosphatidylglycerophosphate => Phosphate + H+ + Diisoheptadecanoylphosphatidylglycerol  (cytosol)

279. isoheptadecanoyl-phosphatidic acid phosphatase, EC 3.1.3.4
   H2O + 1,2-diisoheptadecanoyl-sn-glycerol 3-phosphate => Phosphate + H+ + 1,2-Diisoheptadecanoyl-sn-glycerol  (cytosol)

280. isoheptadecanoyl-UDP-glucosyltransferase (monoglucosyl)
   UDP-glucose + 1,2-Diisoheptadecanoyl-sn-glycerol <=> UDP + Monoglucosyl-1,2 diisoheptadecanoylglycerol  (cytosol)

281. isoheptadecanoyl-UDP-glucosyltransferase (diglucosyl)
   UDP-glucose + Monoglucosyl-1,2 diisoheptadecanoylglycerol <=> UDP + Diglucosyl-1,2 diisoheptadecanoylglycerol  (cytosol)

282. anteisoheptadecanoyl-glycerol-3-phosphate O-acyltransferase, EC 2.3.1.15
   Glycerol-3-phosphate + fa12coa => CoA + 1-anteisoheptadecanoyl-sn-glycerol 3-phosphate  (cytosol)

283. anteisoheptadecanoyl-1-acylglycerol-3-phosphate O-acyltransferase, EC 2.3.1.51
   fa12coa + 1-anteisoheptadecanoyl-sn-glycerol 3-phosphate => H+ + CoA + 1,2-dianteisoheptadecanoyl-sn-glycerol 3-phosphate  (cytosol)

284. anteisoheptadecanoyl-phosphatidate cytidylyltransferase, EC 2.7.7.41
   CTP + 1,2-dianteisoheptadecanoyl-sn-glycerol 3-phosphate <=> PPi + H+ + CDP-1,2-dianteisoheptadecanoylglycerol  (cytosol)

285. anteisoheptadecanoyl-CDPdiacylglycerol:sn-glycerol-3-phosphate 3-phosphatidyltransferase, EC 2.7.8.5
   Glycerol-3-phosphate + CDP-1,2-dianteisoheptadecanoylglycerol <=> CMP + Dianteisoheptadecanoylphosphatidylglycerophosphate  (cytosol)

286. anteisoheptadecanoyl-Phosphatidylglycerophosphate phosphohydrolase, EC 3.1.3.27
   H2O + Dianteisoheptadecanoylphosphatidylglycerophosphate => Phosphate + H+ + Dianteisoheptadecanoylphosphatidylglycerol  (cytosol)

287. anteisoheptadecanoyl-phosphatidic acid phosphatase, EC 3.1.3.4
   H2O + 1,2-dianteisoheptadecanoyl-sn-glycerol 3-phosphate => Phosphate + H+ + 1,2-Dianteisoheptadecanoyl-sn-glycerol  (cytosol)

288. anteisoheptadecanoyl-UDP-glucosyltransferase (monoglucosyl)
   UDP-glucose + 1,2-Dianteisoheptadecanoyl-sn-glycerol <=> UDP + Monoglucosyl-1,2 dianteisoheptadecanoylglycerol  (cytosol)

289. anteisoheptadecanoyl-UDP-glucosyltransferase (diglucosyl)
   UDP-glucose + Monoglucosyl-1,2 dianteisoheptadecanoylglycerol <=> UDP + Diglucosyl-1,2 dianteisoheptadecanoylglycerol  (cytosol)

290. diaminopimelate dehydrogenase
   2 H+ + NH3 + NADPH + tetrahydrodipicolinate <=> NADP + meso-2,6-Diaminopimelate  (cytosol)

291. sirohydrochlorin dehydrogenase
   NADP + Precorrin 2 <=> 2 H+ + NADPH + Sirohydrochlorin  (cytosol)

292. S-methyl-5-thioribose-1-phosphate isomerase
   5-Deoxyribose-1-phosphate <=> 5-deoxy-D-ribulose-1-phosphate-c0  (cytosol)

293. 5-deoxyribulose-1-phosphate aldolase, EC 4.1.2.62
   5-deoxy-D-ribulose-1-phosphate-c0 <=> Acetaldehyde + Glycerone-phosphate  (cytosol)

294. acetaldehyde transport via diffusion (extracellular to periplasm)
   Acetaldehyde [cytosol] <=> Acetaldehyde [extracellular space]

295. 2-(2-carboxy-4-methylthiazol-5-yl)ethyl phosphate isomerase, EC 5.3.99.10
   (2R,5Z)-4-methyl-5-[2-(phosphonatooxy)ethylidene]-2,5-dihydro-1,3-thiazole-2-carboxylate => 2-(2-Carboxy-4-methylthiazol-5-yl)ethyl phosphate  (cytosol)

296. ATP:[ThiS] adenylyltransferase, EC 2.7.7.73
   ATP + C-terminal Gly-Gly residue => PPi + Adenylated-ThiS-Proteins  (cytosol)

297. zinc transport via ABC system, EC 3.A.1.15.-, 7.2.2.s
   H2O [cytosol] + ATP [cytosol] + Zn2+ [extracellular space] => Phosphate [cytosol] + H+ [cytosol] + ADP [cytosol] + Zn2+ [cytosol]
   Genes: HFBJIN_00605 or HFBJIN_02700 or HFBJIN_07820 or HFBJIN_15900 or HFBJIN_24465

298. Zn2+-exporting ATPase, EC 3.6.3.5, 7.2.2.j
   H2O [cytosol] + ATP [cytosol] + Zn2+ [cytosol] => Phosphate [cytosol] + H+ [cytosol] + ADP [cytosol] + Zn2+ [extracellular space]
   Genes: HFBJIN_00605 or HFBJIN_02700 or HFBJIN_07820 or HFBJIN_15900 or HFBJIN_24465

299. zinc (Zn+2) transport out via proton antiport (periplasm)
   Zn2+ [cytosol] + 2 H+ [extracellular space] <=> 2 H+ [cytosol] + Zn2+ [extracellular space]
   Genes: HFBJIN_04400 or HFBJIN_09795 or HFBJIN_12920 or HFBJIN_13925 or HFBJIN_14880 or HFBJIN_15140 or HFBJIN_15150 or HFBJIN_20690

300. ATP phosphohydrolase (polar-amino-acid-importing), EC 3.6.3.21
   H2O [cytosol] + ATP [cytosol] + L-Lysine [extracellular space] => Phosphate [cytosol] + H+ [cytosol] + ADP [cytosol] + L-Lysine [cytosol]
   Genes: HFBJIN_12465 or HFBJIN_24360 or HFBJIN_24370

301. L-lysine transport out via proton antiport reversible
   L-Lysine [cytosol] + H+ [extracellular space] => H+ [cytosol] + L-Lysine [extracellular space]
   Genes: HFBJIN_04400 or HFBJIN_14950 or HFBJIN_20830 or HFBJIN_25995

302. Lysine transporter
   L-Lysine [extracellular space] + H+ [extracellular space] <=> H+ [cytosol] + L-Lysine [cytosol]
   Genes: HFBJIN_04400 or HFBJIN_14950 or HFBJIN_20830 or HFBJIN_25995

303. ATP phosphohydrolase (polar-amino-acid-importing), EC 3.6.3.21, 3.A.1.3.-
   H2O [cytosol] + ATP [cytosol] + L-Arginine [extracellular space] => Phosphate [cytosol] + H+ [cytosol] + ADP [cytosol] + L-Arginine [cytosol]
   Genes: HFBJIN_12465 or HFBJIN_24360 or HFBJIN_24370

304. Arginine symporter
   L-Arginine [extracellular space] + H+ [extracellular space] <=> H+ [cytosol] + L-Arginine [cytosol]
   Genes: HFBJIN_04400 or HFBJIN_14950 or HFBJIN_20830 or HFBJIN_25995

305. L-arginine transport out via proton antiport (cytoplasm to periplasm)
   L-Arginine [cytosol] + H+ [extracellular space] => H+ [cytosol] + L-Arginine [extracellular space]
   Genes: HFBJIN_04400 or HFBJIN_14950 or HFBJIN_20830 or HFBJIN_25995

306. ATP phosphohydrolase (polar-amino-acid-importing), EC 3.6.3.21, 7.4.2.1
   H2O [cytosol] + ATP [cytosol] + L-Glutamine [extracellular space] => Phosphate [cytosol] + H+ [cytosol] + ADP [cytosol] + L-Glutamine [cytosol]
   Genes: HFBJIN_12465 or HFBJIN_21220 or HFBJIN_24360

307. Na+ Glutamine symporter
   L-Glutamine [extracellular space] + Na+ [extracellular space] <=> L-Glutamine [cytosol] + Na+ [cytosol]
   Genes: HFBJIN_04400 or HFBJIN_20595

308. L-glutamine reversible transport via proton symport
   L-Glutamine [extracellular space] + H+ [extracellular space] <=> H+ [cytosol] + L-Glutamine [cytosol]
   Genes: HFBJIN_04400 or HFBJIN_20595

309. L-glutamine transport in via proton antiport (vacuolar)
   L-Glutamine [cytosol] + H+ [extracellular space] => H+ [cytosol] + L-Glutamine [extracellular space]
   Genes: HFBJIN_04400 or HFBJIN_20595

310. ornithine transport via ABC system, EC 3.6.3.21
   H2O [cytosol] + ATP [cytosol] + Ornithine [extracellular space] => Phosphate [cytosol] + H+ [cytosol] + ADP [cytosol] + Ornithine [cytosol]
   Genes: HFBJIN_24360

311. Arginine permease
   Ornithine [extracellular space] + H+ [extracellular space] <=> H+ [cytosol] + Ornithine [cytosol]
   Genes: HFBJIN_25995

312. ornithine mitochondrial transport via proton antiport
   Ornithine [cytosol] + H+ [extracellular space] => H+ [cytosol] + Ornithine [extracellular space]
   Genes: HFBJIN_25995

313. monosaccharide-transporting ATPase, EC 3.6.3.17
   H2O [cytosol] + ATP [cytosol] + D-Ribose [extracellular space] => Phosphate [cytosol] + H+ [cytosol] + ADP [cytosol] + D-Ribose [cytosol]
   Genes: HFBJIN_12400 or HFBJIN_16210 or HFBJIN_22735 or HFBJIN_25440

314. D-ribose transport out via ABC system, EC 3.A.1.2.-
   H2O [cytosol] + ATP [cytosol] + D-Ribose [cytosol] => Phosphate [cytosol] + H+ [cytosol] + ADP [cytosol] + D-Ribose [extracellular space]
   Genes: HFBJIN_12400 or HFBJIN_16210 or HFBJIN_22735 or HFBJIN_25440

315. nonpolar-amino-acid-transporting ATPase, EC 3.6.3.22
   H2O [cytosol] + ATP [cytosol] + L-Leucine [extracellular space] => Phosphate [cytosol] + H+ [cytosol] + ADP [cytosol] + L-Leucine [cytosol]
   Genes: HFBJIN_14290 or HFBJIN_26060 or HFBJIN_26070

316. L-leucine transport in via sodium symport
   L-Leucine [extracellular space] + Na+ [extracellular space] <=> L-Leucine [cytosol] + Na+ [cytosol]
   Genes: HFBJIN_04400 or HFBJIN_17060 or HFBJIN_20595

317. Branched chain amino acid:H+ symporter (Leucine)
   L-Leucine [extracellular space] + H+ [extracellular space] <=> H+ [cytosol] + L-Leucine [cytosol]
   Genes: HFBJIN_04400 or HFBJIN_17060 or HFBJIN_20595

318. L-leucine transport in via proton antiport (vacuolar)
   L-Leucine [cytosol] + H+ [extracellular space] => H+ [cytosol] + L-Leucine [extracellular space]
   Genes: HFBJIN_04400 or HFBJIN_17060 or HFBJIN_20595

319. putrescine transport via ABC system, EC 3.6.3.31
   H2O [cytosol] + ATP [cytosol] + Putrescine [extracellular space] => Phosphate [cytosol] + H+ [cytosol] + ADP [cytosol] + Putrescine [cytosol]
   Genes: HFBJIN_05020 or HFBJIN_25290

320. putrescine transport in via proton antiport, irreversible
   Putrescine [cytosol] + H+ [extracellular space] => H+ [cytosol] + Putrescine [extracellular space]
   Genes: HFBJIN_14950

321. Transport of putrescine, extracellular
   Putrescine [extracellular space] + H+ [extracellular space] => H+ [cytosol] + Putrescine [cytosol]
   Genes: HFBJIN_14950

322. ATP phosphohydrolase (polar-amino-acid-importing), EC 3.6.3.21
   H2O [cytosol] + ATP [cytosol] + L-Histidine [extracellular space] => Phosphate [cytosol] + H+ [cytosol] + ADP [cytosol] + L-Histidine [cytosol]
   Genes: HFBJIN_12465 or HFBJIN_14290 or HFBJIN_14860 or HFBJIN_15620 or HFBJIN_21220 or HFBJIN_24360 or HFBJIN_24370

323. HISt2
   L-Histidine [extracellular space] + H+ [extracellular space] <=> H+ [cytosol] + L-Histidine [cytosol]
   Genes: HFBJIN_04400 or HFBJIN_14950 or HFBJIN_20285 or HFBJIN_20830 or HFBJIN_22820 or HFBJIN_25995

324. L-histidine transport in via proton antiport (vacuolar)
   L-Histidine [cytosol] + H+ [extracellular space] => H+ [cytosol] + L-Histidine [extracellular space]
   Genes: HFBJIN_04400 or HFBJIN_14950 or HFBJIN_20285 or HFBJIN_20830 or HFBJIN_22820 or HFBJIN_25995

325. Cobalt-ABC transport
   H2O [cytosol] + ATP [cytosol] + Co2+ [extracellular space] => Phosphate [cytosol] + H+ [cytosol] + ADP [cytosol] + Co2+ [cytosol]
   Genes: HFBJIN_01080 or HFBJIN_01085 or HFBJIN_05650 or HFBJIN_07820 or HFBJIN_16080 or HFBJIN_18940 or HFBJIN_19020 or HFBJIN_19025 or HFBJIN_24465

326. Cobalt (Co+2) ABC transporter (periplasm)
   H2O [cytosol] + ATP [cytosol] + Co2+ [cytosol] => Phosphate [cytosol] + H+ [cytosol] + ADP [cytosol] + Co2+ [extracellular space]
   Genes: HFBJIN_01080 or HFBJIN_01085 or HFBJIN_05650 or HFBJIN_07820 or HFBJIN_16080 or HFBJIN_18940 or HFBJIN_19020 or HFBJIN_19025 or HFBJIN_24465

327. cobalt (Co+2) transport out via proton antiport (periplasm)
   Co2+ [cytosol] + 2 H+ [extracellular space] <=> 2 H+ [cytosol] + Co2+ [extracellular space]
   Genes: HFBJIN_04400 or HFBJIN_12920 or HFBJIN_13925 or HFBJIN_15140 or HFBJIN_15150 or HFBJIN_20690

328. ATP phosphohydrolase (polar-amino-acid-importing), EC 3.6.3.21
   H2O [cytosol] + ATP [cytosol] + L-Threonine [extracellular space] => Phosphate [cytosol] + H+ [cytosol] + ADP [cytosol] + L-Threonine [cytosol]
   Genes: HFBJIN_21220 or HFBJIN_24360 or HFBJIN_26060 or HFBJIN_26070

329. THRt2
   L-Threonine [extracellular space] + H+ [extracellular space] <=> H+ [cytosol] + L-Threonine [cytosol]
   Genes: HFBJIN_04400 or HFBJIN_14950 or HFBJIN_20595

330. L-threonine efflux transport via proton antiport (periplasm)
   L-Threonine [cytosol] + H+ [extracellular space] => H+ [cytosol] + L-Threonine [extracellular space]
   Genes: HFBJIN_04400 or HFBJIN_14950 or HFBJIN_20595

331. L-threonine  via sodium symport (periplasm)
   L-Threonine [extracellular space] + Na+ [extracellular space] <=> L-Threonine [cytosol] + Na+ [cytosol]
   Genes: HFBJIN_04400 or HFBJIN_14950 or HFBJIN_20595

332. transport of l-threonine [cytosol-extraorganism](secondary antiport)
   L-Threonine [cytosol] + H+ [extracellular space] <=> H+ [cytosol] + L-Threonine [periplasm]
   Genes: HFBJIN_04400 or HFBJIN_14950 or HFBJIN_20595

333. L-arabinose transport via ABC system
   H2O [cytosol] + ATP [cytosol] + L-Arabinose [extracellular space] => Phosphate [cytosol] + H+ [cytosol] + ADP [cytosol] + L-Arabinose [cytosol]
   Genes: HFBJIN_05020 or HFBJIN_12400 or HFBJIN_14145 or HFBJIN_21065 or HFBJIN_22675 or HFBJIN_22735

334. L-arabinose transport via proton symport
   L-Arabinose [extracellular space] + H+ [extracellular space] <=> H+ [cytosol] + L-Arabinose [cytosol]
   Genes: HFBJIN_00705 or HFBJIN_07485 or HFBJIN_09935 or HFBJIN_14770 or HFBJIN_15740 or HFBJIN_20830 or HFBJIN_23105

335. L-arabinose transport via proton antiport (periplasm)
   L-Arabinose [cytosol] + H+ [extracellular space] => H+ [cytosol] + L-Arabinose [extracellular space]
   Genes: HFBJIN_00705 or HFBJIN_07485 or HFBJIN_09935 or HFBJIN_14770 or HFBJIN_15740 or HFBJIN_20830 or HFBJIN_23105

336. nickel transport via ABC system, EC 3.6.3.24, 7.2.2.i
   H2O [cytosol] + ATP [cytosol] + Ni2+ [extracellular space] => Phosphate [cytosol] + H+ [cytosol] + ADP [cytosol] + Ni2+ [cytosol]
   Genes: HFBJIN_05620 or HFBJIN_05650 or HFBJIN_07820 or HFBJIN_18940 or HFBJIN_19020 or HFBJIN_20320 or HFBJIN_20325 or HFBJIN_20330 or HFBJIN_24465 or HFBJIN_25235 or HFBJIN_25240

337. Nickle (Ni+2) ABC transporter (periplasm)
   H2O [cytosol] + ATP [cytosol] + Ni2+ [cytosol] => Phosphate [cytosol] + H+ [cytosol] + ADP [cytosol] + Ni2+ [extracellular space]
   Genes: HFBJIN_05620 or HFBJIN_05650 or HFBJIN_07820 or HFBJIN_18940 or HFBJIN_19020 or HFBJIN_20320 or HFBJIN_20325 or HFBJIN_20330 or HFBJIN_24465 or HFBJIN_25235 or HFBJIN_25240

338. nickle (Ni+2) transport out via proton antiport (periplasm)
   Ni2+ [cytosol] + 2 H+ [extracellular space] <=> 2 H+ [cytosol] + Ni2+ [extracellular space]
   Genes: HFBJIN_00285 or HFBJIN_04400 or HFBJIN_12920 or HFBJIN_13925 or HFBJIN_15140 or HFBJIN_15150 or HFBJIN_20690

339. nonpolar-amino-acid-transporting ATPase, EC 3.6.3.22
   H2O [cytosol] + ATP [cytosol] + L-Isoleucine [extracellular space] => Phosphate [cytosol] + H+ [cytosol] + ADP [cytosol] + L-Isoleucine [cytosol]
   Genes: HFBJIN_14290 or HFBJIN_26060 or HFBJIN_26070

340. L-isoleucine transport in via sodium symport
   L-Isoleucine [extracellular space] + Na+ [extracellular space] <=> L-Isoleucine [cytosol] + Na+ [cytosol]
   Genes: HFBJIN_04400 or HFBJIN_07990 or HFBJIN_17060 or HFBJIN_20595

341. Branched chain amino acid:H+ symporter (Isoleucine)
   L-Isoleucine [extracellular space] + H+ [extracellular space] <=> H+ [cytosol] + L-Isoleucine [cytosol]
   Genes: HFBJIN_04400 or HFBJIN_07990 or HFBJIN_17060 or HFBJIN_20595

342. L-isoleucine transport in via proton antiport (vacuolar)
   L-Isoleucine [cytosol] + H+ [extracellular space] => H+ [cytosol] + L-Isoleucine [extracellular space]
   Genes: HFBJIN_04400 or HFBJIN_07990 or HFBJIN_17060 or HFBJIN_20595

343. ATP phosphohydrolase (polar-amino-acid-importing), EC 3.6.3.21
   H2O [cytosol] + ATP [cytosol] + L-Cysteine [extracellular space] => Phosphate [cytosol] + H+ [cytosol] + ADP [cytosol] + L-Cysteine [cytosol]
   Genes: HFBJIN_16000 or HFBJIN_24005 or HFBJIN_24360

344. L-cysteine export via ABC system (cytoplasm to periplasm)
   H2O [cytosol] + ATP [cytosol] + L-Cysteine [cytosol] => Phosphate [cytosol] + H+ [cytosol] + ADP [cytosol] + L-Cysteine [extracellular space]
   Genes: HFBJIN_16000 or HFBJIN_24005 or HFBJIN_24360

345. L-cysteine reversible transport via proton symport
   H+ [extracellular space] + L-Cysteine [extracellular space] <=> H+ [cytosol] + L-Cysteine [cytosol]
   Genes: HFBJIN_04400 or HFBJIN_05330 or HFBJIN_08260 or HFBJIN_12920 or HFBJIN_14345 or HFBJIN_14950 or HFBJIN_20830 or HFBJIN_23020

346. L-asparagine transport in via proton symport
   H+ [extracellular space] + L-Asparagine [extracellular space] <=> H+ [cytosol] + L-Asparagine [cytosol]
   Genes: HFBJIN_04400 or HFBJIN_20285 or HFBJIN_20595

347. L-asparagine transport in via proton antiport (vacuolar)
   L-Asparagine [cytosol] + H+ [extracellular space] => H+ [cytosol] + L-Asparagine [extracellular space]
   Genes: HFBJIN_04400 or HFBJIN_20285 or HFBJIN_20595

348. L-asparagine transport via ABC system (periplasm), EC 3.6.3.21
   H2O [cytosol] + ATP [cytosol] + L-Asparagine [extracellular space] => Phosphate [cytosol] + H+ [cytosol] + ADP [cytosol] + L-Asparagine [cytosol]
   Genes: HFBJIN_12465 or HFBJIN_21220 or HFBJIN_24360

349. calcium efflux  via ABC system, EC 3.6.3.-, 3.6.3.8, 7.2.2.h
   H2O [cytosol] + ATP [cytosol] + Ca2+ [cytosol] => Phosphate [cytosol] + H+ [cytosol] + ADP [cytosol] + Ca2+ [extracellular space]
   Genes: HFBJIN_01645 or HFBJIN_04555 or HFBJIN_05620 or HFBJIN_07820 or HFBJIN_21835 or HFBJIN_21885 or HFBJIN_22800

350. calcium transport in/out via proton antiporter, EC 2.A.19.-.-
   2 H+ [extracellular space] + Ca2+ [cytosol] <=> 2 H+ [cytosol] + Ca2+ [extracellular space]
   Genes: HFBJIN_09795 or HFBJIN_15140 or HFBJIN_15760

351. calcium transport via ABC system, EC 3.6.3.-
   H2O [cytosol] + ATP [cytosol] + Ca2+ [extracellular space] => Phosphate [cytosol] + H+ [cytosol] + ADP [cytosol] + Ca2+ [cytosol]
   Genes: HFBJIN_01645 or HFBJIN_04555 or HFBJIN_05620 or HFBJIN_07820 or HFBJIN_21835 or HFBJIN_21885 or HFBJIN_22800

352. calcium / sodium antiporter (1:1)
   3 Na+ [extracellular space] + Ca2+ [cytosol] => 3 Na+ [cytosol] + Ca2+ [extracellular space]
   Genes: HFBJIN_09795 or HFBJIN_15140 or HFBJIN_15760

353. Cadmium-translocating P-type ATPase, EC 3.6.3.3, 3.6.3.46, 3.A.3.-.-
   H2O [cytosol] + ATP [cytosol] + Cd2+ [cytosol] => Phosphate [cytosol] + H+ [cytosol] + ADP [cytosol] + Cd2+ [extracellular space]
   Genes: HFBJIN_05620 or HFBJIN_07820 or HFBJIN_15765 or HFBJIN_15900 or HFBJIN_24465

354. cadmium (Cd+2) transport out via proton antiport (periplasm)
   H+ [extracellular space] + Cd2+ [cytosol] <=> H+ [cytosol] + Cd2+ [extracellular space]
   Genes: HFBJIN_09795 or HFBJIN_12920 or HFBJIN_13925 or HFBJIN_15150 or HFBJIN_20690

355. cadmium transport in via ABC system
   H2O [cytosol] + ATP [cytosol] + Cd2+ [extracellular space] => Phosphate [cytosol] + H+ [cytosol] + ADP [cytosol] + Cd2+ [cytosol]
   Genes: HFBJIN_05620 or HFBJIN_07820 or HFBJIN_15765 or HFBJIN_15900 or HFBJIN_24465

356. Copper-transporting ATPase, EC 3.6.3.-, 3.6.3.4, 3.A.3.-.-
   H2O [cytosol] + ATP [cytosol] + Cu2+ [cytosol] => Phosphate [cytosol] + H+ [cytosol] + ADP [cytosol] + Cu2+ [extracellular space]
   Genes: HFBJIN_03300 or HFBJIN_07820 or HFBJIN_15900 or HFBJIN_24465

357. copper transport out via proton antiport
   H+ [extracellular space] + Cu2+ [cytosol] <=> H+ [cytosol] + Cu2+ [extracellular space]
   Genes: HFBJIN_00285 or HFBJIN_04400 or HFBJIN_09795 or HFBJIN_12920 or HFBJIN_14880 or HFBJIN_15150 or HFBJIN_20690

358. Copper transport via ABC system
   H2O [cytosol] + ATP [cytosol] + Cu2+ [extracellular space] => Phosphate [cytosol] + H+ [cytosol] + ADP [cytosol] + Cu2+ [cytosol]
   Genes: HFBJIN_03300 or HFBJIN_07820 or HFBJIN_15900 or HFBJIN_24465

359. melibiose transport in via symport
   H+ [extracellular space] + Melibiose [extracellular space] <=> H+ [cytosol] + Melibiose [cytosol]
   Genes: HFBJIN_09480

360. melibiose transport in via antiport (periplasm)
   Melibiose [cytosol] + H+ [extracellular space] => H+ [cytosol] + Melibiose [extracellular space]
   Genes: HFBJIN_09480

361. Lactose transport via proton aniport (periplasm)
   LACT [cytosol] + H+ [extracellular space] => H+ [cytosol] + LACT [extracellular space]
   Genes: HFBJIN_00705

362. Lactose transport via proton symport (periplasm)
   H+ [extracellular space] + LACT [extracellular space] <=> H+ [cytosol] + LACT [cytosol]
   Genes: HFBJIN_00705

363. Lactose transport via PEP:Pyr PTS
   Phosphoenolpyruvate [cytosol] + LACT [extracellular space] => Pyruvate [cytosol] + Lactose-6-phosphate [cytosol]
   Genes: HFBJIN_05185 or HFBJIN_13945 or HFBJIN_19495 or HFBJIN_23545